all_models_refined (auz107/DS_Lab): Glycolysis / Gluconeogenesis
Organism: Scheffersomyces stipitis
13 reactions and 19 genes.

reaction | equation | compartment | EC | gene rule | PMID
r888: 2-phospho-D-glycerate hydro-lyase (phosphoenolpyruvate-forming) | 2-Phospho-D-glycerate_C3H7O7P ⇌ H2O_H2O + Phosphoenolpyruvate_C3H5O6P | several | - | PICST_70720 | -
r712: beta-D-Fructose 1,6-bisphosphate 1-phosphohydrolase | H2O_H2O + beta-D-Fructose 1,6-bisphosphate_C6H14O12P2 ⇌ Orthophosphate_H3PO4 + beta-D-Fructose 6-phosphate_C6H13O9P | several | - | PICST_51462 | -
r154: D-glyceraldehyde-3-phosphate:NAD+ oxidoreductase (phosphorylating) | Orthophosphate_H3PO4 + D-Glyceraldehyde 3-phosphate_C3H7O6P + NAD+_C21H28N7O14P2 ⇌ 3-Phospho-D-glyceroyl phosphate_C3H8O10P2 + NADH_C21H29N7O14P2 + H+_H | several | - | PICST_76518 or PICST_85794 or PICST_87252 | -
r599: ATP:3-phospho-D-glycerate 1-phosphotransferase | ATP_C10H16N5O13P3 + 3-Phospho-D-glycerate_C3H7O7P ⇌ ADP_C10H15N5O10P2 + 3-Phospho-D-glyceroyl phosphate_C3H8O10P2 | several | - | PICST_78267 | -
r578: ATP:pyruvate 2-O-phosphotransferase | ADP_C10H15N5O10P2 + Phosphoenolpyruvate_C3H5O6P → ATP_C10H16N5O13P3 + Pyruvate_C3H4O3 | several | - | PICST_83166 | -
r549: ATP:alpha-D-glucose 6-phosphotransferase | ATP_C10H16N5O13P3 + alpha-D-Glucose_C6H12O6 → ADP_C10H15N5O10P2 + alpha-D-Glucose 6-phosphate_C6H13O9P | several | - | PICST_32526 or PICST_73701 or PICST_85453 | -
r743: D-Glucose-6-phosphate phosphohydrolase | alpha-D-Glucose 6-phosphate_C6H13O9P + H2O_H2O → alpha-D-Glucose_C6H12O6 + Orthophosphate_H3PO4 | several | - | - | -
r973: D-Glucose 1-epimerase | alpha-D-Glucose_C6H12O6 ⇌ beta-D-Glucose_C6H12O6 | several | - | PICST_76750 | -
r982: beta-D-Glucose 6-phosphate ketol-isomerase | alpha-D-Glucose 6-phosphate_C6H13O9P ⇌ beta-D-Fructose 6-phosphate_C6H13O9P | several | - | PICST_84923 | -
r557: ATP:D-fructose-6-phosphate 1-phosphotransferase | ATP_C10H16N5O13P3 + beta-D-Fructose 6-phosphate_C6H13O9P → ADP_C10H15N5O10P2 + beta-D-Fructose 1,6-bisphosphate_C6H14O12P2 | several | - | PICST_66973 and PICST_70563 | -
r870: beta-D-fructose-1,6-bisphosphate D-glyceraldehyde-3-phosphate-lyase | beta-D-Fructose 1,6-bisphosphate_C6H14O12P2 ⇌ Glycerone phosphate_C3H7O6P + D-Glyceraldehyde 3-phosphate_C3H7O6P | several | - | PICST_85951 | -
r976: D-glyceraldehyde-3-phosphate aldose-ketose-isomerase | D-Glyceraldehyde 3-phosphate_C3H7O6P ⇌ Glycerone phosphate_C3H7O6P | several | - | PICST_91105 | -
r986: 2-Phospho-D-glycerate 2,3-phosphomutase | 2-Phospho-D-glycerate_C3H7O7P ⇌ 3-Phospho-D-glycerate_C3H7O7P | several | - | PICST_48292 or PICST_70394 or PICST_89865 | -

Genes: PICST_76518, PICST_85794, PICST_87252, PICST_32526, PICST_73701, PICST_85453, PICST_66973, PICST_70563, PICST_83166, PICST_78267, PICST_51462, PICST_85951, PICST_70720, PICST_76750, PICST_91105, PICST_84923, PICST_48292, PICST_70394, PICST_89865